Lipopolysaccharide biosynthesis in Mycoplasmoides genitalium G37
Subsystem of KBase model GCF_000027325.1, a genome-scale metabolic model of Mycoplasmoides genitalium G37. It holds 16 reactions.
The model file names no subsystems; reactions are grouped by the subsystem or pathway that their identifiers have in BiGG, VMH, KEGG or MetaCyc, so a group may be only a fragment of its pathway.

1. CTP:3-deoxy-D-manno-octulosonate cytidylyltransferase (rxn02405_c0), EC 2.7.7.38
   CTP + KDO -> PPi + H+ + CMP-KDO  (cytosol)

2. CMP-3-deoxy-D-manno-oct-2-ulosonate:lipid IVA 3-deoxy-D-manno-oct-2-ulosonate transferase (rxn03182_c0), EC 2.4.99.12
   CMP-KDO + Lipid IV(A) -> CMP + H+ + KDO-lipid IV(A)  (cytosol)

3. CMP-3-deoxy-D-manno-oct-2-ulosonate:(KDO)-lipid IVA 3-deoxy-D-manno-oct-2-ulosonate transferase (rxn03439_c0), EC 2.4.99.13
   CMP-KDO + KDO-lipid IV(A) -> CMP + H+ + kdo2-lipid iva  (cytosol)

4. Endotoxin Synthesis (lauroyl transferase) (rxn06865_c0), EC 2.3.1.-, 2.3.1.241
   kdo2-lipid iva + Dodecanoyl-ACP -> Lauroyl-KDO2-lipid IV(A) + ACP  (cytosol)

5. Endotoxin Synthesis (myristoyl transferase) (rxn06848_c0), EC 2.3.1.-
   Lauroyl-KDO2-lipid IV(A) + Myristoyl-ACP -> kdo2-lipid a + ACP  (cytosol)

6. D-glycero-beta-D-manno-heptose-7-phosphate aldose-ketose-isomerase (rxn03917_c0), EC 5.3.1.28
   Sedoheptulose7-phosphate -> D-Glycero-D-manno-heptose7-phosphate  (cytosol)

7. ATP:D-glycero-beta-D-manno-heptose 7-phosphate 1-phosphotransferase (rxn03918_c0), EC 2.7.1.167
   ATP + D-Glycero-D-manno-heptose7-phosphate -> ADP + H+ + D-Glycero-D-manno-heptose1-7-bisphosphate  (cytosol)

8. D-glycero-beta-D-manno-heptose 1,7-bisphosphate 7-phosphohydrolase (rxn03919_c0), EC 3.1.3.82
   H2O + D-Glycero-D-manno-heptose1-7-bisphosphate -> Phosphate + D-Glycero-D-manno-heptose1-phosphate  (cytosol)

9. ATP:D-glycero-beta-D-manno-heptose 1-phosphate adenylyltransferase (rxn03916_c0), EC 2.7.7.70
   ATP + D-Glycero-D-manno-heptose1-phosphate -> PPi + ADP-D-glycero-D-manno-heptose  (cytosol)

10. ADP-D-glycero-D-manno-heptose 6-epimerase (rxn03511_c0), EC 5.1.3.20
   ADP-D-glycero-D-manno-heptose -> ADP-L-glycero-D-manno-heptose  (cytosol)

11. (R)-3-Hydroxytetradecanoly-[acyl-carrier-protein]:UDP-N-acetyl-glucosamine 3-O-(3-hydroxytetradecanoyl)transferase (rxn06729_c0), EC 2.3.1.129
   UDP-N-acetylglucosamine + H+ + HMA -> UDP-3-O-(beta-hydroxymyristoyl)-N-acetylglucosamine + ACP  (cytosol)

12. UDP-3-O-[(3R)-3-hydroxymyristoyl]-N-acetylglucosamine amidohydrolase (rxn03146_c0), EC 3.5.1.108
   H2O + UDP-3-O-(beta-hydroxymyristoyl)-N-acetylglucosamine -> Acetate + UDP-3-O-(beta-hydroxymyristoyl)-D-glucosamine  (cytosol)

13. (3R)-3-hydroxymyristoyl-[acyl-carrier protein]:UDP-3-O-[(3R)-3-hydroxymyristoyl]-alpha-D-glucosamine N-acetyltransferase (rxn06723_c0), EC 2.3.1.191
   UDP-3-O-(beta-hydroxymyristoyl)-D-glucosamine + HMA -> UDP-2,3-bis(3-hydroxytetradecanoyl)glucosamine + ACP  (cytosol)

14. UDP-2,3-bis[(3R)-3-hydroxymyristoyl]-alpha-D-glucosamine 2,3-bis[(3R)-3-hydroxymyristoyl]-beta-D-glucosaminyl 1-phosphate phosphohydrolase (rxn03130_c0), EC 3.6.1.54
   H2O + UDP-2,3-bis(3-hydroxytetradecanoyl)glucosamine -> 2 H+ + UMP + Lipid X  (cytosol)

15. UDP-2,3-bis(3-hydroxytetradecanoyl)glucosamine:2,3-bis-(3-hydroxytetradecanoyl)-alpha-D-glucosaminyl-1-phosphate 2,3-bis(3-hydroxytetradecanoyl)-glucosaminyltransferase (rxn03159_c0), EC 2.4.1.182
   UDP-2,3-bis(3-hydroxytetradecanoyl)glucosamine + Lipid X -> UDP + Lipid A disaccharide  (cytosol)

16. ATP:2,3,2',3'-tetrakis(3-hydroxytetradecanoyl)-D-glucosaminyl-beta-D-1,6-glucosaminyl-alpha-phosphate 4-O'-phosphotransferase (rxn03181_c0), EC 2.7.1.130
   ATP + Lipid A disaccharide -> ADP + H+ + Lipid IV(A)  (cytosol)